One subsystem of AGORA2 Escherichia coli E482, a genome-scale metabolic model of Escherichia coli E482, version 2.01: 23 reactions and 20 genes.

reaction | equation | compartment | EC | gene rule | PMID
Carbamoyl-Phosphate Synthase (Glutamine-Hydrolysing) | 2 ATP + L-glutamine + H2O + Bicarbonate -> 2 ADP + Carbamoyl phosphate + L-glutamate + 2 H+ + phosphate | cytosol | 6.3.5.5 | 550687.3.3764_1.peg or 550687.3.3765_4.peg | -
aspartate carbamoyltransferase | L-aspartate + Carbamoyl phosphate -> N-Carbamoyl-L-aspartate + H+ + phosphate | cytosol | 2.1.3.2 | 550687.3.3515_5.peg | -
Dihydroorotase | (S)-dihydroorotate + H2O <-> N-Carbamoyl-L-aspartate + H+ | cytosol | 3.5.2.3 | 550687.3.871_6.peg | -
CTP Synthase (Glutamine) | ATP + L-glutamine + H2O + UTP -> ADP + CTP + L-glutamate + 2 H+ + phosphate | cytosol | 6.3.4.2 | 550687.3.1980_19.peg | -
dihydoorotic acid dehydrogenase (quinone8) | (S)-dihydroorotate + Ubiquinone-8 -> Orotate + Ubiquinol-8 | cytosol | 1.3.5.2 | 550687.3.753_12.peg | -
Orotidine-5-phosphate pyrophosphate phosphoribosyltransferase | Orotate + 5-Phospho-alpha-D-ribose 1-diphosphate -> Orotidine 5-phosphate + Diphosphate | cytosol | 2.4.2.10 | 550687.3.3953_13.peg | -
Orotidine-5-Phosphate Decarboxylase | H+ + Orotidine 5-phosphate -> CO2 + UMP | cytosol | 4.1.1.23 | 550687.3.1086_14.peg | -
dihydroorotic acid (menaquinone-8) | (S)-dihydroorotate + Menaquinone 8 -> Menaquinol 8 + Orotate | cytosol | 1.3.5.2 | 550687.3.753_12.peg | -
Uridine Kinase (ATP:Uridine) | ATP + Uridine -> ADP + H+ + UMP | cytosol | 2.7.1.213, 2.7.1.48 | WP_000808374.1 or ERDG_RS12800 | -
cytidine kinase (dCTP:Cytidine) | Cytidine + dCTP -> CMP + dCDP + H+ | cytosol | 2.7.1.48 | ERDG_RS12800 or WP_000808374.1 | -
cytidine kinase (dUTP:Cytidine) | Cytidine + dUTP -> CMP + dUDP + H+ | cytosol | 2.7.1.48 | WP_000808374.1 or ERDG_RS12800 | -
cytidine kinase (dATP:Cytidine) | Cytidine + dATP -> CMP + dADP + H+ | cytosol | 2.7.1.48 | WP_000808374.1 or ERDG_RS12800 | -
cytidine kinase (dGTP:Cytidine) | Cytidine + dGTP -> CMP + dGDP + H+ | cytosol | 2.7.1.48 | WP_000808374.1 or ERDG_RS12800 | -
cytidine kinase (dTTP:Cytidine) | Cytidine + dTTP -> CMP + dTDP + H+ | cytosol | 2.7.1.48 | ERDG_RS12800 or WP_000808374.1 | -
uridine kinase (GTP:Uridine) | GTP + Uridine -> GDP + H+ + UMP | cytosol | 2.7.1.48 | WP_000808374.1 or ERDG_RS12800 | -
uridine kinase (ITP:Uridine) | ITP(3-) + Uridine -> H+ + IDP(3-) + UMP | cytosol | 2.7.1.48 | ERDG_RS12800 or WP_000808374.1 | -
uridine kinase (UTP:Uridine) | Uridine + UTP -> H+ + UDP + UMP | cytosol | 2.7.1.48 | WP_000808374.1 or ERDG_RS12800 | -
uridine kinase (dCTP:Uridine) | dCTP + Uridine -> dCDP + H+ + UMP | cytosol | 2.7.1.48 | WP_000808374.1 or ERDG_RS12800 | -
uridine kinase (dUTP:Uridine) | dUTP + Uridine -> dUDP + H+ + UMP | cytosol | 2.7.1.48 | ERDG_RS12800 or WP_000808374.1 | -
uridine kinase (dATP:Uridine) | dATP + Uridine -> dADP + H+ + UMP | cytosol | 2.7.1.48 | WP_000808374.1 or ERDG_RS12800 | -
uridine kinase (dGTP:Uridine) | dGTP + Uridine -> dGDP + H+ + UMP | cytosol | 2.7.1.48 | ERDG_RS12800 or WP_000808374.1 | -
uridine kinase (dTTP:Uridine) | dTTP + Uridine -> dTDP + H+ + UMP | cytosol | 2.7.1.48 | WP_000808374.1 or ERDG_RS12800 | -
yUMP synthetase | alpha-D-Ribose 5-phosphate + uracil <-> H2O + Pseudouridine 5-phosphate | cytosol | 4.2.1.70 | (ERDG_RS10395 and ERDG_RS14600) or ((WP_000079100.1 or ERDG_RS11955) and (ERDG_RS17585 or WP_000846343.1) and ERDG_RS04760 and ERDG_RS09735 and ERDG_RS16780 and ERDG_RS17345) | -

Genes: 550687.3.3515_5.peg, 550687.3.3764_1.peg, 550687.3.3765_4.peg, 550687.3.1980_19.peg, 550687.3.753_12.peg, 550687.3.871_6.peg, 550687.3.1086_14.peg, 550687.3.3953_13.peg, WP_000808374.1, ERDG_RS12800, ERDG_RS10395, ERDG_RS14600, WP_000079100.1, ERDG_RS11955, ERDG_RS17585, WP_000846343.1, ERDG_RS04760, ERDG_RS09735, ERDG_RS16780, ERDG_RS17345

Subsystem: Pyrimidine synthesis